heterolactic fermentation in Lachnobacterium bovis NK4B19
Subsystem of Lachnobacterium_bovis_NK4B19_[LacbovNK4B19_FD]-draft (thh32/MiMiC2), a genome-scale metabolic model of Lachnobacterium bovis NK4B19. It holds 15 reactions and 8 genes.

1. acetyl-CoA:phosphate acetyltransferase, EC 2.3.1.8
   Phosphate + Acetyl-CoA ⇌ CoA + Acetylphosphate  (cytosol)
   Genes: scaffold00012_26963_25995
   KEGG R00230; MetaNetX MNXR103319

2. 2-phospho-D-glycerate hydro-lyase (phosphoenolpyruvate-forming), EC 4.2.1.11
   2-Phospho-D-glycerate ⇌ H2O + Phosphoenolpyruvate  (cytosol)
   Genes: scaffold00001_145650_146897
   KEGG R00658; MetaNetX MNXR97932

3. ATP:pyruvate 2-O-phosphotransferase, EC 2.7.1.40
   H+ + ADP + Phosphoenolpyruvate → Pyruvate + ATP  (cytosol)
   Genes: scaffold00064_3470_4882
   KEGG R00200; MetaNetX MNXR103371

4. GTP:pyruvate 2-O-phosphotransferase, EC 2.7.1.40
   H+ + Phosphoenolpyruvate + GDP → Pyruvate + GTP  (cytosol)
   Genes: scaffold00064_3470_4882
   KEGG R00430; MetaNetX MNXR100460

5. CTP:pyruvate 2-O-phosphotransferase, EC 2.7.1.40
   H+ + Phosphoenolpyruvate + CDP → Pyruvate + CTP  (cytosol)
   Genes: scaffold00064_3470_4882
   KEGG R00572; MetaNetX MNXR103373

6. UTP:pyruvate 2-O-phosphotransferase, EC 2.7.1.40
   H+ + Phosphoenolpyruvate + UDP → Pyruvate + UTP  (cytosol)
   Genes: scaffold00064_3470_4882
   KEGG R00659; MetaNetX MNXR103372

7. ITP:pyruvate 2-O-phosphotransferase, EC 2.7.1.40
   H+ + Phosphoenolpyruvate + IDP → Pyruvate + ITP  (cytosol)
   Genes: scaffold00064_3470_4882
   KEGG R00724; MetaNetX MNXR103374

8. dATP:pyruvate 2-O-phosphotransferase, EC 2.7.1.40
   H+ + Phosphoenolpyruvate + dADP → Pyruvate + dATP  (cytosol)
   Genes: scaffold00064_3470_4882
   KEGG R01138; MetaNetX MNXR97145

9. dGTP:pyruvate 2-O-phosphotransferase, EC 2.7.1.40
   H+ + Phosphoenolpyruvate + dGDP → Pyruvate + dGTP  (cytosol)
   Genes: scaffold00064_3470_4882
   KEGG R01858; MetaNetX MNXR95613

10. NTP:pyruvate O2-phosphotransferase, EC 2.7.1.40
   H+ + Phosphoenolpyruvate + NDP → Pyruvate + NTP  (cytosol)
   Genes: scaffold00064_3470_4882
   KEGG R02320; MetaNetX MNXR107441

11. D-Glyceraldehyde-3-phosphate:NAD+ oxidoreductase(phosphorylating), EC 1.2.1.12
   Phosphate + NAD + Glyceraldehyde3-phosphate ⇌ H+ + NADH + 1,3-Bisphospho-D-glycerate  (cytosol)
   Genes: scaffold00005_6943_7944
   KEGG R01061; MetaNetX MNXR100040

12. ATP:3-phospho-D-glycerate 1-phosphotransferase, EC 2.7.2.3
   ATP + 3-Phosphoglycerate ⇌ ADP + 1,3-Bisphospho-D-glycerate  (cytosol)
   Genes: scaffold00005_8088_9296
   KEGG R01512; MetaNetX MNXR102538

13. 2-Phospho-D-glycerate 2,3-phosphomutase, EC 5.4.2.12
   2-Phospho-D-glycerate ⇌ 3-Phosphoglycerate  (cytosol)
   Genes: scaffold00005_10415_11953
   KEGG R01518; MetaNetX MNXR102547

14. Propane-1,3-diol:NAD+ 1-oxidoreductase, EC 1.1.1.202
   H+ + NADH + Propanal ⇌ NAD + Optal  (cytosol)
   Genes: scaffold00011_57264_56065 or scaffold00056_5789_4749
   KEGG R02377; MetaNetX MNXR95727

15. 3-Phospho-D-erythronate hydro-lyase, EC 4.2.1.11
   3-Phospho-D-erythronate ⇌ H2O + Phosphoenol-4-deoxy-3-tetrulosonate  (cytosol)
   Genes: scaffold00001_145650_146897
   KEGG R04206; MetaNetX MNXR108733